# Chloroalkane and chloroalkene degradation - Mycobacterium tuberculosis variant bovis BCG Korea 1168P
KEGG pathway mbk00625
Organism: Mycobacterium tuberculosis variant bovis BCG Korea 1168P (Prokaryotes > Bacteria > Actinomycetota > Mycobacterium)
Derived from the reference map by orthology, which does not show that the pathway is active here.
Only part of this genome's gene assignments is listed here.
Class: Metabolism > Xenobiotics biodegradation and metabolism

Reactions
1,2-Dichloroethane => 2-Chloroethanol. 1,2-Dichloroethane + H2O <=> 2-Chloroethanol + Hydrochloric acid (R05284, EC 3.8.1.5). Catalysed by haloalkane dehalogenase: K60_019190, K60_023790, K60_026820.
Chloroacetaldehyde => Chloroacetic acid. Chloroacetaldehyde + NAD+ + H2O <=> Chloroacetic acid + NADH + H+ (R05286, EC 1.2.1.3). Catalysed by aldehyde dehydrogenase (NAD+): K60_001630, K60_002430, K60_008210.
trans-1,3-Dichloropropene => trans-3-Chloro-2-propene-1-ol. trans-1,3-Dichloropropene + H2O <=> trans-3-Chloro-2-propene-1-ol + Hydrochloric acid (R05367, EC 3.8.1.5). Catalysed by haloalkane dehalogenase: K60_019190, K60_023790, K60_026820.
trans-3-Chloro-2-propene-1-ol => trans-3-Chloroallyl aldehyde. trans-3-Chloro-2-propene-1-ol + NAD+ <=> trans-3-Chloroallyl aldehyde + NADH + H+ (R05233, EC 1.1.1.1). Catalysed by S-(hydroxymethyl)glutathione dehydrogenase / alcohol dehydrogenase: K60_008140; alcohol dehydrogenase, propanol-preferring: K60_019490.
trans-3-Chloroallyl aldehyde => trans-3-Chloroacrylic acid. trans-3-Chloroallyl aldehyde + H2O <=> trans-3-Chloroacrylic acid + 2 H+ (R05237, EC 1.2.1.3). Catalysed by aldehyde dehydrogenase (NAD+): K60_001630, K60_002430, K60_008210.
cis-1,3-Dichloropropene => cis-3-Chloro-2-propene-1-ol. cis-1,3-Dichloropropene + H2O <=> cis-3-Chloro-2-propene-1-ol + Hydrochloric acid (R05368, EC 3.8.1.5). Catalysed by haloalkane dehalogenase: K60_019190, K60_023790, K60_026820.
cis-3-Chloro-2-propene-1-ol => cis-3-Chloroallyl aldehyde. cis-3-Chloro-2-propene-1-ol + NAD+ <=> cis-3-Chloroallyl aldehyde + NADH + H+ (R05234, EC 1.1.1.1). Catalysed by S-(hydroxymethyl)glutathione dehydrogenase / alcohol dehydrogenase: K60_008140; alcohol dehydrogenase, propanol-preferring: K60_019490.
cis-3-Chloroallyl aldehyde => cis-3-Chloroacrylic acid. cis-3-Chloroallyl aldehyde + H2O <=> cis-3-Chloroacrylic acid + 2 H+ (R05238, EC 1.2.1.3). Catalysed by aldehyde dehydrogenase (NAD+): K60_001630, K60_002430, K60_008210.
